NADH to cytochrome bo oxidase electron transfer I in an organism or community that the file does not name
Subsystem of GCA_029023785.1 (dienerlab/2026_strain_course), a genome-scale metabolic model of an organism or community that the file does not name. It holds 14 reactions and 1 gene.

reaction | equation | compartment | EC | gene rule | PMID
rxn05747_c0: quinone reductase | H+ + NADH + Menaquinone 7 → NAD + mql7 | cytosol | 7.1.1.2 | CP118955_1_1211 | -
rxn06108_c0: NADH:ubiquinone oxidoreductase | H+ + NADH + Q → NAD + QH2 | cytosol | 7.1.1.2 | CP118955_1_1211 | -
rxn08972_c0: NADH dehydrogenase (ubiquinone-8 & 3 protons) (periplasm) | 5 H+ [cytosol] + NADH [cytosol] + Ubiquinone-8 [cytosol] ⇌ NAD [cytosol] + 4 H+ [extracellular space] + Ubiquinol-8 [cytosol] | several | 7.1.1.2 | CP118955_1_1211 | -
rxn08975_c0: dihydronicotinamide adenine dinucleotide-coenzyme Q reductase | H+ + NADH + Ubiquinone-8 → NAD + Ubiquinol-8 | cytosol | 7.1.1.2 | CP118955_1_1211 | -
rxn09523_c0: Complex I dehydrogenase | H+ + NADH + Ubiquinone-6 → NAD + Ubiquinol-6 | cytosol | 7.1.1.2 | CP118955_1_1211 | -
rxn13727_c0: NADH dehydrogenase (menaquinone-7 & 4 protons) | 5 H+ [cytosol] + NADH [cytosol] + Menaquinone 7 [cytosol] → NAD [cytosol] + 4 H+ [extracellular space] + mql7 [cytosol] | several | 7.1.1.2 | CP118955_1_1211 | -
rxn13728_c0: NADH dehydrogenase (methylmenaquinone7 & no proton) | H+ + NADH + methylmenaquinone 7 → NAD + methymenaquinol 7 | cytosol | 7.1.1.2 | CP118955_1_1211 | -
rxn13729_c0: NADH dehydrogenase (methylmenaquinone-7 & 4 protons) | 5 H+ [cytosol] + NADH [cytosol] + methylmenaquinone 7 [cytosol] ⇌ NAD [cytosol] + 4 H+ [extracellular space] + methymenaquinol 7 [cytosol] | several | 7.1.1.2 | CP118955_1_1211 | -
rxn08971_c0: NADH dehydrogenase (menaquinone-8 & 0 protons) | H+ + NADH + Menaquinone 8 → NAD + Menaquinol 8 | cytosol | 7.1.1.2 | CP118955_1_1211 | -
rxn08973_c0: NADH dehydrogenase (menaquinone-8 & 3 protons) (periplasm) | NAD [cytosol] + 3 H+ [extracellular space] + Menaquinol 8 [cytosol] → 4 H+ [cytosol] + NADH [cytosol] + Menaquinone 8 [cytosol] | several | 7.1.1.2 | CP118955_1_1211 | -
rxn10123_c0: NADH dehydrogenase (menaquinone-8 & 2 protons) | 3 H+ [cytosol] + NADH [cytosol] + Menaquinone 8 [cytosol] → NAD [cytosol] + 2 H+ [extracellular space] + Menaquinol 8 [cytosol] | several | 7.1.1.2 | CP118955_1_1211 | -
rxn08974_c0: NADH dehydrogenase (demethylmenaquinone-8 & 3 protons) (periplasm) | NAD [cytosol] + 3 H+ [extracellular space] + 2-Demethylmenaquinol 8 [cytosol] → 4 H+ [cytosol] + NADH [cytosol] + 2-Demethylmenaquinone 8 [cytosol] | several | 7.1.1.2 | CP118955_1_1211 | -
rxn08976_c0: quinone reductase | H+ + NADH + 2-Demethylmenaquinone 8 → NAD + 2-Demethylmenaquinol 8 | cytosol | 7.1.1.2 | CP118955_1_1211 | -
rxn10124_c0: NADH dehydrogenase (demethylmenaquinone-8 & 2.8 protons) | 3.8 H+ [cytosol] + NADH [cytosol] + 2-Demethylmenaquinone 8 [cytosol] → NAD [cytosol] + 2.8 H+ [extracellular space] + 2-Demethylmenaquinol 8 [cytosol] | several | 7.1.1.2 | CP118955_1_1211 | -